tetrahydrofolate biosynthesis in Flavonifractor plautii
Subsystem of YL31 (AGStecher/OMM12-Resource), a genome-scale metabolic model of Flavonifractor plautii. It holds 6 reactions and 1 gene.

- NAD + Tetrahydrofolate <=> H+ + NADH + Dihydrofolate in the cytosol. 5,6,7,8-Tetrahydrofolate:NAD+ oxidoreductase (EC 1.5.1.3, 1.5.1.4), encoded by QQR05339_1.
- NADP + Tetrahydrofolate <=> H+ + NADPH + Dihydrofolate in the cytosol. 5,6,7,8-Tetrahydrofolate:NADP+ oxidoreductase (EC 1.5.1.3, 1.5.1.4), encoded by QQR05339_1.
- NAD + Dihydrofolate <=> H+ + NADH + Folate in the cytosol. Dihydrofolate:NAD+ oxidoreductase (EC 1.5.1.3, 1.5.1.4), encoded by QQR05339_1.
- H+ + NADPH + Folate => NADP + Dihydrofolate in the cytosol. Dihydrofolate:NADP+ oxidoreductase (EC 1.5.1.3, 1.5.1.4), encoded by QQR05339_1.
- 2 H+ + 2 NADPH + Folate => 2 NADP + Tetrahydrofolate in the cytosol. 5,6,7,8-tetrahydrofolate:NADP+ oxidoreductase (EC 1.5.1.3, 1.5.1.4), encoded by QQR05339_1.
- 2 H+ + 2 NADH + Folate => 2 NAD + Tetrahydrofolate in the cytosol. 5,6,7,8-Tetrahydrofolate:NAD+ oxidoreductase (EC 1.5.1.3, 1.5.1.4), encoded by QQR05339_1.